SRR9205927.asm1 (Gibbons-Lab/2021_microbiome_course_data): Membrane Lipid Metabolism
Organism: an organism or community that the file does not name
36 reactions and 15 genes.
The model file names no subsystems; reactions are grouped by the subsystem or pathway that their identifiers have in BiGG, VMH, KEGG or MetaCyc, so a group may be only a fragment of its pathway.

reaction | equation | compartment | EC | gene rule | PMID
Acetyl-CoA carboxylase | Acetyl-CoA + ATP + Bicarbonate => ADP + H+ + Malonyl CoA + Phosphate | cytosol | 6.4.1.2 | k141_20_60 or k141_20_61 or k141_84_23 or k141_84_24 or k141_92_104 or (k141_20_61 and k141_84_24) or (k141_20_62 and k141_84_23) or (k141_84_23 and k141_84_24) or (k141_84_23 and k141_84_25) or (k141_84_23 and k141_91_29) or (k141_84_23 and k141_84_25 and k141_91_29) | -
Malonyl-CoA-ACP transacylase | Acyl carrier protein + Malonyl CoA <=> Coenzyme A + Malonyl-[acyl-carrier protein] | cytosol | 2.3.1.-, 2.3.1.0, 2.3.1.39, 2.3.1.85, 2.3.1.86 | k141_112_95 or (k141_112_95 and k141_118_59) | -
Acyl-CoA dehydrogenase (hexanoyl-CoA) | Flavin adenine dinucleotide oxidized + Hexanoyl-CoA (n-C6:0CoA) <=> Flavin adenine dinucleotide reduced + Trans-Hex-2-enoyl-CoA | cytosol | 1.3.99.3 | k141_37_3 | -
3-hydroxyacyl-CoA dehydratase (3-hydroxyhexanoyl-CoA) | (S)-3-Hydroxyhexanoyl-CoA <=> H2O + Trans-Hex-2-enoyl-CoA | cytosol | 4.2.1.17, 4.2.1.74 | k141_102_22 | -
Acyl-CoA dehydrogenase (octanoyl-CoA) | Flavin adenine dinucleotide oxidized + Octanoyl-CoA (n-C8:0CoA) <=> Flavin adenine dinucleotide reduced + Trans-Oct-2-enoyl-CoA | cytosol | 1.3.3.6, 1.3.8.7, 1.3.8.8, 1.3.99.-, 1.3.99.3 | k141_37_3 | -
3-hydroxyacyl-CoA dehydratase (3-hydroxyoctanoyl-CoA) | (S)-3-Hydroxyoctanoyl-CoA <=> H2O + Trans-Oct-2-enoyl-CoA | cytosol | 4.2.1.17, 4.2.1.74 | k141_102_22 | -
Acyl-CoA dehydrogenase (decanoyl-CoA) | Decanoyl-CoA (n-C10:0CoA) + Flavin adenine dinucleotide oxidized <=> Trans-Dec-2-enoyl-CoA + Flavin adenine dinucleotide reduced | cytosol | 1.3.99.3 | k141_37_3 | -
3-hydroxyacyl-CoA dehydratase (3-hydroxydecanoyl-CoA) | (S)-3-Hydroxydecanoyl-CoA <=> Trans-Dec-2-enoyl-CoA + H2O | cytosol | 4.2.1.17, 4.2.1.74 | k141_102_22 | -
Acyl-CoA dehydrogenase (dodecanoyl-CoA) | Dodecanoyl-CoA (n-C12:0CoA) + Flavin adenine dinucleotide oxidized <=> Trans-Dodec-2-enoyl-CoA + Flavin adenine dinucleotide reduced | cytosol | 1.3.3.6, 1.3.8.7, 1.3.8.8, 1.3.99.-, 1.3.99.3 | k141_37_3 | -
3-hydroxyacyl-CoA dehydratase (3-hydroxydodecanoyl-CoA) | (S)-3-Hydroxydodecanoyl-CoA <=> Trans-Dodec-2-enoyl-CoA + H2O | cytosol | 4.2.1.17, 4.2.1.74 | k141_102_22 | -
Acyl-CoA dehydrogenase (tetradecanoyl-CoA) | Flavin adenine dinucleotide oxidized + Tetradecanoyl-CoA (n-C14:0CoA) <=> Flavin adenine dinucleotide reduced + Trans-Tetradec-2-enoyl-CoA | cytosol | 1.3.3.6, 1.3.8.7, 1.3.8.8, 1.3.8.9, 1.3.99.-, 1.3.99.3 | k141_37_3 | -
3-cis-2-trans-enoyl-CoA isomerase | Tetradecenoyl-CoA (n-C14:1CoA) <=> Trans-Tetradec-2-enoyl-CoA | cytosol | 5.3.3.8 | k141_102_22 | -
3-hydroxyacyl-CoA dehydratase (3-hydroxytetradecanoyl-CoA) | (S)-3-Hydroxytetradecanoyl-CoA <=> H2O + Trans-Tetradec-2-enoyl-CoA | cytosol | 4.2.1.17, 4.2.1.74 | k141_102_22 | -
Acyl-CoA dehydrogenase (hexadecanoyl-CoA) | Flavin adenine dinucleotide oxidized + Palmitoyl-CoA (n-C16:0CoA) <=> Flavin adenine dinucleotide reduced + Trans-Hexadec-2-enoyl-CoA | cytosol | 1.3.3.6, 1.3.8.7, 1.3.8.8, 1.3.8.9, 1.3.99.-, 1.3.99.3 | k141_37_3 | -
3-cis-2-trans-enoyl-CoA isomerase | Hexadecenoyl-CoA (n-C16:1CoA) <=> Trans-Hexadec-2-enoyl-CoA | cytosol | 5.3.3.8 | k141_102_22 | -
3-hydroxyacyl-CoA dehydratase (3-hydroxyhexadecanoyl-CoA) | (S)-3-Hydroxyhexadecanoyl-CoA <=> H2O + Trans-Hexadec-2-enoyl-CoA | cytosol | 4.2.1.17, 4.2.1.74 | k141_102_22 | -
Acyl-CoA dehydrogenase (octadecanoyl-CoA) | Flavin adenine dinucleotide oxidized + Stearoyl-CoA (n-C18:0CoA) <=> Flavin adenine dinucleotide reduced + Trans-Octadec-2-enoyl-CoA | cytosol | - | k141_37_3 | -
3-cis-2-trans-enoyl-CoA isomerase | Octadecenoyl-CoA (n-C18:1CoA) <=> Trans-Octadec-2-enoyl-CoA | cytosol | 5.3.3.8 | k141_102_22 | -
3-hydroxyacyl-CoA dehydratase (3-hydroxyoctadecanoyl-CoA) | (S)-3-Hydroxyoctadecanoyl-CoA <=> H2O + Trans-Octadec-2-enoyl-CoA | cytosol | 4.2.1.134, 4.2.1.17 | k141_102_22 | -
3-hydroxyacyl-CoA dehydratase (3-hydroxybutanoyl-CoA) | (S)-3-Hydroxybutanoyl-CoA <=> Crotonoyl-CoA + H2O | cytosol | 4.2.1.150, 4.2.1.17, 4.2.1.55 | k141_102_22 | -
Acyl-CoA dehydrogenase (butanoyl-CoA) | Crotonoyl-CoA + Flavin adenine dinucleotide reduced => Butanoyl-CoA + Flavin adenine dinucleotide oxidized | cytosol | - | k141_37_1 or k141_37_2 or k141_37_3 | -
Acetyl-CoA C-acyltransferase (butanoyl-CoA) (r) | Acetyl-CoA + Butanoyl-CoA <=> 3-Oxohexanoyl-CoA + Coenzyme A | cytosol | 2.3.1.16, 2.3.1.9 | - | -
Acyl-CoA dehydrogenase (butanoyl-CoA) | Butanoyl-CoA + Flavin adenine dinucleotide oxidized => Crotonoyl-CoA + Flavin adenine dinucleotide reduced | cytosol | 1.3.3.6, 1.3.8.1, 1.3.8.7, 1.3.99.-, 1.3.99.3 | k141_37_3 | -
3-hydroxyacyl-CoA dehydrogenase (acetoacetyl-CoA) | (S)-3-Hydroxybutanoyl-CoA + Nicotinamide adenine dinucleotide => Acetoacetyl-CoA + H+ + Nicotinamide adenine dinucleotide - reduced | cytosol | 1.1.1.35 | k141_97_280 | -
3-hydroxyacyl-CoA dehydrogenase (3-oxohexanoyl-CoA) | (S)-3-Hydroxyhexanoyl-CoA + Nicotinamide adenine dinucleotide => 3-Oxohexanoyl-CoA + H+ + Nicotinamide adenine dinucleotide - reduced | cytosol | 1.1.1.211, 1.1.1.35 | k141_97_280 | -
3-hydroxyacyl-CoA dehydrogenase (3-oxooctanoyl-CoA) | (S)-3-Hydroxyoctanoyl-CoA + Nicotinamide adenine dinucleotide => 3-Oxooctanoyl-CoA + H+ + Nicotinamide adenine dinucleotide - reduced | cytosol | 1.1.1.211, 1.1.1.35 | k141_97_280 | -
3-hydroxyacyl-CoA dehydrogenase (3-oxodecanoyl-CoA) | (S)-3-Hydroxydecanoyl-CoA + Nicotinamide adenine dinucleotide => 3-Oxodecanoyl-CoA + H+ + Nicotinamide adenine dinucleotide - reduced | cytosol | 1.1.1.211, 1.1.1.35 | k141_97_280 | -
3-hydroxyacyl-CoA dehydrogenase (3-oxododecanoyl-CoA) | (S)-3-Hydroxydodecanoyl-CoA + Nicotinamide adenine dinucleotide => 3-Oxododecanoyl-CoA + H+ + Nicotinamide adenine dinucleotide - reduced | cytosol | 1.1.1.211, 1.1.1.35 | k141_97_280 | -
3-hydroxyacyl-CoA dehydrogenase (3-oxotetradecanoyl-CoA) | (S)-3-Hydroxytetradecanoyl-CoA + Nicotinamide adenine dinucleotide => 3-Oxotetradecanoyl-CoA + H+ + Nicotinamide adenine dinucleotide - reduced | cytosol | 1.1.1.211, 1.1.1.35 | k141_97_280 | -
Acetyl-CoA C-acyltransferase (3-oxovaleryl-CoA) | Acetyl-CoA + Propanoyl-CoA <=> 3-Ocopentanoyl-CoA + Coenzyme A | cytosol | - | - | -
3-hydroxyacyl-CoA dehydrogenase (3-hydroxyacyl-CoA dehydrogenase (3-oxovaleryl-CoA)) | 3-Ocopentanoyl-CoA + H+ + Nicotinamide adenine dinucleotide - reduced <=> 3-Hydroxypentoyl-CoA + Nicotinamide adenine dinucleotide | cytosol | - | k141_97_280 | -
3-hydroxyacyl-CoA dehydratase (3-hydroxypentanoyl-CoA) | 3-Hydroxypentoyl-CoA <=> H2O + Pent-2-enoyl-CoA | cytosol | - | k141_102_22 | -
3-hydroxyacyl-CoA dehydrogenase (3-oxohexadecanoyl-CoA) | 3-Oxohexadecanoyl-CoA + H+ + Nicotinamide adenine dinucleotide - reduced <=> (S)-3-Hydroxyhexadecanoyl-CoA + Nicotinamide adenine dinucleotide | cytosol | 1.1.1.211, 1.1.1.35 | - | -
3-hydroxyacyl-CoA dehydrogenase (3-oxohexadecanoyl-CoA) | (S)-3-Hydroxyhexadecanoyl-CoA + Nicotinamide adenine dinucleotide => 3-Oxohexadecanoyl-CoA + H+ + Nicotinamide adenine dinucleotide - reduced | cytosol | 1.1.1.211, 1.1.1.35 | k141_97_280 | -
3-hydroxyacyl-CoA dehydrogenase (3-oxooctadecanoyl-CoA), peroxisomal | 3-Oxooctadecanoyl-CoA + H+ + Nicotinamide adenine dinucleotide - reduced <=> (S)-3-Hydroxyoctadecanoyl-CoA + Nicotinamide adenine dinucleotide | cytosol | 1.1.1.35 | - | -
3-hydroxyacyl-CoA dehydrogenase (3-oxooctadecanoyl-CoA) | (S)-3-Hydroxyoctadecanoyl-CoA + Nicotinamide adenine dinucleotide => 3-Oxooctadecanoyl-CoA + H+ + Nicotinamide adenine dinucleotide - reduced | cytosol | 1.1.1.35 | k141_102_22 | -